One subsystem of Model Exported from COBRA Toolbox (egreen18/LrGG_GEM), a genome-scale metabolic model of an organism or community that the file does not name: 4 reactions and 5 genes.
The model file names no subsystems; reactions are grouped by the subsystem or pathway that their identifiers have in BiGG, VMH, KEGG or MetaCyc, so a group may be only a fragment of its pathway.

reaction | equation | compartment | EC | gene rule | PMID
Glutamine synthetase | ATP + L-Glutamate + Ammonium -> ADP + Phosphate + H+ + L-Glutamine | cytosol | 6.3.1.2 | COBRAProtein328 or COBRAProtein329 | -
Glutamate synthase  NADH2 | H+ + NADH + 2-Oxoglutarate + L-Glutamine -> 2 L-Glutamate + NAD+ | cytosol | 1.4.1.14 | COBRAProtein335 | -
Glutamate dehydrogenase (NADP) | L-Glutamate + H2O + NADP+ <-> Ammonium + H+ + NADPH + 2-Oxoglutarate | cytosol | 1.4.1.4 | COBRAProtein333 | -
Glutamate synthase (NADPH) | H+ + NADPH + 2-Oxoglutarate + L-Glutamine -> 2 L-Glutamate + NADP+ | cytosol | 1.4.1.13 | COBRAProtein336 or (COBRAProtein335 and COBRAProtein336) | -

Genes: COBRAProtein328, COBRAProtein329, COBRAProtein333, COBRAProtein335, COBRAProtein336

Subsystem: Glutamate metabolism